One subsystem of TorientalisShintoku (maureencarey/paradigm), a genome-scale metabolic model of an organism or community that the file does not name: 4 reactions and 2 genes.
The model file names no subsystems; reactions are grouped by the subsystem or pathway that their identifiers have in BiGG, VMH, KEGG or MetaCyc, so a group may be only a fragment of its pathway.

reaction | equation | compartment | EC | gene rule | PMID
D-glycero-D-manno-hepose 1-phosphate adenyltransferase | ATP + D-Glycero-D-manno-heptose 1-phosphate + H+ -> ADP-D-glycero-D-manno-heptose + Diphosphate | cytosol | 2.7.7.70 | TOT_040000713-t26_1-p1 | -
D-glycero-D-manno-heptose 7-phosphate kinase | ATP + D-Glycero-D-manno-heptose 7-phosphate -> ADP + D-Glycero-D-manno-heptose 1,7-bisphosphate + H+ | cytosol | - | TOT_040000713-t26_1-p1 | -
Glucosyltransferase I LPS R1 core synthesis | R1 glucosyl inner core oligosaccharide lipid A with laurate + UDPglucose -> R1 glucosyl glucosyl inner core oligosaccharide lipid A with laurate + H+ + UDP | cytosol | - | TOT_020000854-t26_1-p1 | -
Glucosyltransferase I LPS R1 core synthesis | R1 glucosyl inner core oligosaccharide lipid A + UDPglucose -> R1 glucosyl glucosyl inner core oligosaccharide lipid A + H+ + UDP | cytosol | - | TOT_020000854-t26_1-p1 | -

Genes: TOT_040000713-t26_1-p1, TOT_020000854-t26_1-p1

Subsystem: Lipopolysaccharide Biosynthesis / Recycling